AGORA2 Clostridium botulinum Ba4 str 657: Nucleotide salvage pathway
Organism: Clostridium botulinum Ba4 str 657
4 reactions and 10 genes.

reaction | equation | compartment | EC | gene rule | PMID
ADPT: Adenine Phosphoribosyltransferase | Adenine + 5-Phospho-alpha-D-ribose 1-diphosphate => AMP + Diphosphate | cytosol | 2.4.2.7, 2.4.2.8 | CLJ_RS12090 or WP_003362961.1 or CLJ_RS17415 or WP_003357763.1 | -
GUAPRT: Guanine Phosphoribosyltransferase | Guanine + 5-Phospho-alpha-D-ribose 1-diphosphate => GMP + Diphosphate | cytosol | 2.4.2.22, 2.4.2.7, 2.4.2.8 | CLJ_RS17520 or CLJ_RS20015 | -
HXPRT: Hypoxanthine Phosphoribosyltransferase (Hypoxanthine) | Hypoxanthine + 5-Phospho-alpha-D-ribose 1-diphosphate => IMP + Diphosphate | cytosol | 2.4.2.8 | CLJ_RS20015 or CLJ_RS17520 | -
UPPRT: uracil phosphoribosyltransferase | 5-Phospho-alpha-D-ribose 1-diphosphate + uracil => Diphosphate + UMP | cytosol | 2.4.2.9 | (CLJ_RS09135 or WP_003360558.1 or CLJ_RS02315 or CLJ_RS16095) and (CLJ_RS16095 or CLJ_RS09135) | -